AGORA2 Streptococcus agalactiae FSL S3 062: Heme synthesis
Organism: Streptococcus agalactiae FSL S3 062
7 reactions and 1 gene.

1. Ferrochelatase, Cytosol (FCLTc)
   Fe2+ + Protoporphyrin -> 2 H+ + Protoheme  (cytosol)

2. glutamate-1-semialdehyde aminotransferase (G1SAT), EC 5.4.3.8
   L-Glutamate 1-semialdehyde <-> 5-Amino-4-oxopentanoate  (cytosol)

3. Porphobilinogen Synthase (PPBNGS), EC 4.2.1.24
   2 5-Amino-4-oxopentanoate -> 2 H2O + H+ + Porphobilinogen  (cytosol)

4. Hydroxymethylbilane Synthase (HMBS), EC 2.5.1.61, 4.3.1.8
   H2O + 4 Porphobilinogen -> Hydroxymethylbilane + 4 Ammonium  (cytosol)

5. Uroporphyrinogen-Iii Synthase (UPP3S), EC 4.2.1.75
   Hydroxymethylbilane -> H2O + Uroporphyrinogen III  (cytosol)

6. Uroporphyrinogen Decarboxylase (Uroporphyrinogen Iii) (UPPDC1), EC 4.1.1.37
   4 H+ + Uroporphyrinogen III -> 4 CO2 + Coproporphyrinogen III  (cytosol)

7. Coproporphyrinogen Oxidase (O2 Required) (CPPPGO), EC 1.3.3.3
   Coproporphyrinogen III + 2 H+ + O2 -> 2 CO2 + 2 H2O + Protoporphyrinogen IX  (cytosol)
   Genes: SAG0011_RS0100860